One subsystem of Phenylobacterium-zucineum (paromita98/RECONSTRUCTION-OF-GENOME-SCALE-METABOLIC-MODEL), a genome-scale metabolic model of Phenylobacterium zucineum: 19 reactions and 1 gene.

1. sn-Glycero-3-phosphocholine glycerophosphohydrolase, EC 3.1.4.2
   H2O + Glycerophosphocholine -> H+ + Choline + Glycerol-3-phosphate  (cytosol)
   Genes: NC_011144_1_3535488_3533806
   KEGG R01030; MetaNetX MNXR100410

2. sn-Glycero-3-phosphoethanolamine glycerophosphohydrolase, EC 3.1.4.2
   H2O + Glycerophosphoethanolamine -> H+ + Glycerol-3-phosphate + Aminoethanol  (cytosol)
   Genes: NC_011144_1_3535488_3533806
   KEGG R01470; MetaNetX MNXR100411

3. Acyl-CoA:2-acyl-sn-glycerol-3-phosphate O-acyltransferase, EC 2.3.1.51
   Acyl-CoA + 2-Acyl-sn-glycerol 3-phosphate -> H+ + CoA + 1,2-diacyl-sn-glycerol 3-phosphate  (cytosol)
   KEGG R02242; MetaNetX MNXR107401

4. 1-tetradecanoyl-sn-glycerol 3-phosphate O-acyltransferase (n-C12:0), EC 2.3.1.51
   H+ + Dodecanoyl-ACP + 1-dodecanoyl-sn-glycerol 3-phosphate -> ACP + 1,2-didodecanoyl-sn-glycerol 3-phosphate  (cytosol)

5. 1-tetradecanoyl-sn-glycerol 3-phosphate O-acyltransferase (n-C14:0), EC 2.3.1.51
   H+ + Myristoyl-ACP + 1-tetradecanoyl-sn-glycerol 3-phosphate <-> ACP + 1,2-ditetradecanoyl-sn-glycerol 3-phosphate  (cytosol)
   MetaNetX MNXR120588

6. 1-tetradec-7-enoyl-sn-glycerol 3-phosphate O-acyltransferase (n-C14:1), EC 2.3.1.51
   Tetradecenoyl-ACP + 1-tetradec-7-enoyl-sn-glycerol 3-phosphate -> ACP + 1,2-ditetradec-7-enoyl-sn-glycerol 3-phosphate  (cytosol)

7. 1-hexadecanoyl-sn-glycerol 3-phosphate O-acyltransferase (n-C16:0), EC 2.3.1.51
   Palmitoyl-ACP + 1-hexadecanoyl-sn-glycerol 3-phosphate -> ACP + 1,2-dihexadecanoyl-sn-glycerol 3-phosphate  (cytosol)

8. 1-hexadec-7-enoyl-sn-glycerol 3-phosphate O-acyltransferase (n-C16:1), EC 2.3.1.51
   Hexadecenoyl-ACP + 1-hexadec-9-enoyl-sn-glycerol 3-phosphate -> ACP + 1,2-dihexadec-9-enoyl-sn-glycerol 3-phosphate  (cytosol)

9. 1-octadecanoyl-sn-glycerol 3-phosphate O-acyltransferase (n-C18:0), EC 2.3.1.51
   H+ + Octadecanoyl-ACP + 1-octadecanoyl-sn-glycerol 3-phosphate -> ACP + 1,2-dioctadecanoyl-sn-glycerol 3-phosphate  (cytosol)

10. 1-octadec-7-enoyl-sn-glycerol 3-phosphate O-acyltransferase (n-C18:1), EC 2.3.1.51
   Octadecenoyl-ACP + 1-octadec-11-enoyl-sn-glycerol 3-phosphate -> ACP + 1,2-dioctadec-11-enoyl-sn-glycerol 3-phosphate  (cytosol)

11. palmitoyl-1-acylglycerol-3-phosphate O-acyltransferase, EC 2.3.1.51
   Palmitoyl-CoA + 1-hexadecanoyl-sn-glycerol 3-phosphate -> CoA + 1,2-dihexadecanoyl-sn-glycerol 3-phosphate  (cytosol)

12. myristoyl-1-acylglycerol-3-phosphate O-acyltransferase, EC 2.3.1.51
   H+ + Myristoyl-CoA + 1-tetradecanoyl-sn-glycerol 3-phosphate -> CoA + 1,2-ditetradecanoyl-sn-glycerol 3-phosphate  (cytosol)
   MetaNetX MNXR120587

13. stearoyl-1-acylglycerol-3-phosphate O-acyltransferase, EC 2.3.1.51
   H+ + strcoa + 1-octadecanoyl-sn-glycerol 3-phosphate -> CoA + 1,2-dioctadecanoyl-sn-glycerol 3-phosphate  (cytosol)

14. isoheptadecanoyl-1-acylglycerol-3-phosphate O-acyltransferase, EC 2.3.1.51
   fa11coa + 1-isoheptadecanoyl-sn-glycerol 3-phosphate -> H+ + CoA + 1,2-diisoheptadecanoyl-sn-glycerol 3-phosphate  (cytosol)

15. anteisoheptadecanoyl-1-acylglycerol-3-phosphate O-acyltransferase, EC 2.3.1.51
   fa12coa + 1-anteisoheptadecanoyl-sn-glycerol 3-phosphate -> H+ + CoA + 1,2-dianteisoheptadecanoyl-sn-glycerol 3-phosphate  (cytosol)

16. isotetradecanoyl-1-acylglycerol-3-phosphate O-acyltransferase, EC 2.3.1.51
   fa1coa + 1-isotetradecanoyl-sn-glycerol 3-phosphate -> H+ + CoA + 1,2-diisotetradecanoyl-sn-glycerol 3-phosphate  (cytosol)

17. isopentadecanoyl-1-acylglycerol-3-phosphate O-acyltransferase, EC 2.3.1.51
   fa3coa + 1-isopentadecanoyl-sn-glycerol 3-phosphate -> H+ + CoA + 1,2-diisopentadecanoyl-sn-glycerol 3-phosphate  (cytosol)

18. anteisopentadecanoyl-1-acylglycerol-3-phosphate O-acyltransferase, EC 2.3.1.51
   fa4coa + 1-anteisopentadecanoyl-sn-glycerol 3-phosphate -> H+ + CoA + 1,2-dianteisopentadecanoyl-sn-glycerol 3-phosphate  (cytosol)

19. isohexadecanoyl-1-acylglycerol-3-phosphate O-acyltransferase, EC 2.3.1.51
   fa6coa + 1-isohexadecanoyl-sn-glycerol 3-phosphate -> H+ + CoA + 1,2-diisohexadecanoyl-sn-glycerol 3-phosphate  (cytosol)

Subsystem: anandamide biosynthesis I